Pathway: Biosynthesis of secondary metabolites - Thalassobellus suaedae (part 1 of 2)
KEGG pathway tsx01110
Organism: Thalassobellus suaedae (Prokaryotes > Bacteria > Bacteroidota > Thalassobellus)
Projected from a reference pathway through KEGG orthologs, so not all of it need apply to this organism.
Only part of this genome's gene assignments is listed here.
Class: Pathway map

Valine/isoleucine biosynthesis, pyruvate => valine / 2-oxobutanoate => isoleucine (module M00019, complete in this genome):
(1) Pyruvate <=> (S)-2-Acetolactate. (S)-2-Acetolactate + CO2 <=> 2 Pyruvate (R00226, EC 2.2.1.6). Catalysed by acetolactate synthase I/II/III large subunit: ilvB (RHP49_04630); acetolactate synthase I/III small subunit: ilvN (RHP49_04625).
(2) (S)-2-Acetolactate <=> 3-Hydroxy-3-methyl-2-oxobutanoic acid (R05071, EC 1.1.1.86). Catalysed by ketol-acid reductoisomerase: ilvC (RHP49_04620).
(3) 3-Hydroxy-3-methyl-2-oxobutanoic acid <=> (R)-2,3-Dihydroxy-3-methylbutanoate. (R)-2,3-Dihydroxy-3-methylbutanoate + NADP+ <=> 3-Hydroxy-3-methyl-2-oxobutanoic acid + NADPH + H+ (R04440, EC 1.1.1.86). Catalysed by ketol-acid reductoisomerase: ilvC.
* Alternative to steps 2-3: (S)-2-Acetolactate => (R)-2,3-Dihydroxy-3-methylbutanoate. (R)-2,3-Dihydroxy-3-methylbutanoate + NADP+ <=> (S)-2-Acetolactate + NADPH + H+ (R04439, EC 1.1.1.86). Catalysed by ketol-acid reductoisomerase: ilvC.
(4) (R)-2,3-Dihydroxy-3-methylbutanoate <=> 3-Methyl-2-oxobutanoic acid. (R)-2,3-Dihydroxy-3-methylbutanoate <=> 3-Methyl-2-oxobutanoic acid + H2O (R04441, EC 4.2.1.9). Catalysed by dihydroxy-acid dehydratase: ilvD (RHP49_04635).
(5) 3-Methyl-2-oxobutanoic acid <=> L-Valine. L-Valine + 2-Oxoglutarate <=> 3-Methyl-2-oxobutanoic acid + L-Glutamate (R01214, EC 2.6.1.42). Catalysed by branched-chain amino acid aminotransferase: RHP49_01380, RHP49_14025.
(6) New starting compound: 2-Oxobutanoate <=> (S)-2-Aceto-2-hydroxybutanoate. Pyruvate + 2-Oxobutanoate <=> (S)-2-Aceto-2-hydroxybutanoate + CO2 (R08648, EC 2.2.1.6). Catalysed by acetolactate synthase I/II/III large subunit: ilvB; acetolactate synthase I/III small subunit: ilvN.
(7) (S)-2-Aceto-2-hydroxybutanoate <=> (R)-3-Hydroxy-3-methyl-2-oxopentanoate (R05069, EC 1.1.1.86). Catalysed by ketol-acid reductoisomerase: ilvC.
(8) (R)-3-Hydroxy-3-methyl-2-oxopentanoate <=> (R)-2,3-Dihydroxy-3-methylpentanoate. (R)-2,3-Dihydroxy-3-methylpentanoate + NADP+ <=> (R)-3-Hydroxy-3-methyl-2-oxopentanoate + NADPH + H+ (R05068, EC 1.1.1.86). Catalysed by ketol-acid reductoisomerase: ilvC.
(9) (R)-2,3-Dihydroxy-3-methylpentanoate <=> (S)-3-Methyl-2-oxopentanoic acid. (R)-2,3-Dihydroxy-3-methylpentanoate <=> (S)-3-Methyl-2-oxopentanoic acid + H2O (R05070, EC 4.2.1.9). Catalysed by dihydroxy-acid dehydratase: ilvD.
(10) (S)-3-Methyl-2-oxopentanoic acid <=> L-Isoleucine. L-Isoleucine + 2-Oxoglutarate <=> (S)-3-Methyl-2-oxopentanoic acid + L-Glutamate (R02199, EC 2.6.1.42). Catalysed by branched-chain amino acid aminotransferase: RHP49_01380, RHP49_14025.

Histidine biosynthesis, PRPP => histidine (module M00026, complete in this genome):
(1) 5-Phospho-alpha-D-ribose 1-diphosphate <=> 1-(5-Phospho-D-ribosyl)-ATP. 1-(5-Phospho-D-ribosyl)-ATP + Diphosphate <=> ATP + 5-Phospho-alpha-D-ribose 1-diphosphate (R01071, EC 2.4.2.17). Catalysed by ATP phosphoribosyltransferase: hisG (RHP49_15405).
(2) 1-(5-Phospho-D-ribosyl)-ATP <=> Phosphoribosyl-AMP. 1-(5-Phospho-D-ribosyl)-ATP + H2O <=> Phosphoribosyl-AMP + Diphosphate (R04035, EC 3.6.1.31). Catalysed by phosphoribosyl-AMP cyclohydrolase / phosphoribosyl-ATP pyrophosphohydrolase: hisIE (RHP49_15440).
(3) Phosphoribosyl-AMP <=> 5-(5-Phospho-D-ribosylaminoformimino)-1-(5-phosphoribosyl)-imidazole-4-carboxamide. Phosphoribosyl-AMP + H2O <=> 5-(5-Phospho-D-ribosylaminoformimino)-1-(5-phosphoribosyl)-imidazole-4-carboxamide (R04037, EC 3.5.4.19). Catalysed by phosphoribosyl-AMP cyclohydrolase / phosphoribosyl-ATP pyrophosphohydrolase: hisIE.
(4) 5-(5-Phospho-D-ribosylaminoformimino)-1-(5-phosphoribosyl)-imidazole-4-carboxamide <=> N-(5'-Phospho-D-1'-ribulosylformimino)-5-amino-1-(5''-phospho-D-ribosyl)-4-imidazolecarboxamide (R04640, EC 5.3.1.16). Catalysed by phosphoribosylformimino-5-aminoimidazole carboxamide ribotide isomerase: hisA (RHP49_15430).
(5) N-(5'-Phospho-D-1'-ribulosylformimino)-5-amino-1-(5''-phospho-D-ribosyl)-4-imidazolecarboxamide <=> D-erythro-1-(Imidazol-4-yl)glycerol 3-phosphate. N-(5'-Phospho-D-1'-ribulosylformimino)-5-amino-1-(5''-phospho-D-ribosyl)-4-imidazolecarboxamide + L-Glutamine <=> D-erythro-1-(Imidazol-4-yl)glycerol 3-phosphate + 1-(5'-Phosphoribosyl)-5-amino-4-imidazolecarboxamide + L-Glutamate (R04558, EC 4.3.2.10). Catalysed by imidazole glycerol-phosphate synthase subunit HisF: hisF (RHP49_15435); imidazole glycerol-phosphate synthase subunit HisH: hisH (RHP49_15425).
(6) D-erythro-1-(Imidazol-4-yl)glycerol 3-phosphate <=> 3-(Imidazol-4-yl)-2-oxopropyl phosphate. D-erythro-1-(Imidazol-4-yl)glycerol 3-phosphate <=> 3-(Imidazol-4-yl)-2-oxopropyl phosphate + H2O (R03457, EC 4.2.1.19). Catalysed by imidazoleglycerol-phosphate dehydratase / histidinol-phosphatase: hisB (RHP49_15420).
(7) 3-(Imidazol-4-yl)-2-oxopropyl phosphate <=> L-Histidinol phosphate. L-Histidinol phosphate + 2-Oxoglutarate <=> 3-(Imidazol-4-yl)-2-oxopropyl phosphate + L-Glutamate (R03243, EC 2.6.1.9). Catalysed by histidinol-phosphate aminotransferase: hisC (RHP49_00615), hisC (RHP49_15415).
(8) L-Histidinol phosphate <=> L-Histidinol. L-Histidinol phosphate + H2O <=> L-Histidinol + Orthophosphate (R03013, EC 3.1.3.15). Catalysed by imidazoleglycerol-phosphate dehydratase / histidinol-phosphatase: hisB.
(9) L-Histidinol <=> L-Histidinal. L-Histidinol + NAD+ <=> L-Histidinal + NADH + H+ (R03012, EC 1.1.1.23). Catalysed by histidinol dehydrogenase: hisD (RHP49_15410).
(10) L-Histidinal <=> L-Histidine. L-Histidinal + H2O + NAD+ <=> L-Histidine + NADH + H+ (R01163, EC 1.1.1.23). Catalysed by histidinol dehydrogenase: hisD.

Heme biosynthesis, plants and bacteria, glutamate => heme (module M00121, complete in this genome):
(1) L-Glutamate <=> L-Glutamyl-tRNA(Glu). tRNA(Glu) + L-Glutamate + ATP <=> L-Glutamyl-tRNA(Glu) + Diphosphate + AMP (R05578, EC 6.1.1.17). Catalysed by glutamyl-tRNA synthetase: gltX (RHP49_07000).
(2) L-Glutamyl-tRNA(Glu) <=> (S)-4-Amino-5-oxopentanoate. L-Glutamyl-tRNA(Glu) + NADPH + H+ <=> (S)-4-Amino-5-oxopentanoate + tRNA(Glu) + NADP+ (R04109, EC 1.2.1.70). Catalysed by glutamyl-tRNA reductase: hemA (RHP49_06545).
(3) (S)-4-Amino-5-oxopentanoate <=> 5-Aminolevulinate. 5-Aminolevulinate <=> (S)-4-Amino-5-oxopentanoate (R02272, EC 5.4.3.8). Catalysed by glutamate-1-semialdehyde 2,1-aminomutase: hemL (RHP49_09945).
(4) 5-Aminolevulinate <=> Porphobilinogen. 2 5-Aminolevulinate <=> Porphobilinogen + 2 H2O (R00036, EC 4.2.1.24). Catalysed by porphobilinogen synthase: hemB (RHP49_06575).
(5) Porphobilinogen <=> Hydroxymethylbilane. 4 Porphobilinogen + H2O <=> Hydroxymethylbilane + 4 Ammonia (R00084, EC 2.5.1.61). Catalysed by hydroxymethylbilane synthase: hemC (RHP49_06550).
(6) Hydroxymethylbilane <=> Uroporphyrinogen III. Hydroxymethylbilane <=> Uroporphyrinogen III + H2O (R03165, EC 4.2.1.75). Catalysed by uroporphyrinogen-III synthase: RHP49_05305.
(7) Uroporphyrinogen III <=> Coproporphyrinogen III. Uroporphyrinogen III <=> Coproporphyrinogen III + 4 CO2 (R03197, EC 4.1.1.37). Catalysed by uroporphyrinogen decarboxylase: hemE (RHP49_06555).
(8) Coproporphyrinogen III <=> Protoporphyrinogen IX. Coproporphyrinogen III + Oxygen <=> Protoporphyrinogen IX + 2 CO2 + 2 H2O (R03220, EC 1.3.3.3). Catalysed by coproporphyrinogen III oxidase: hemF (RHP49_06570). Alternatively: Coproporphyrinogen III + 2 S-Adenosyl-L-methionine <=> Protoporphyrinogen IX + 2 CO2 + 2 L-Methionine + 2 5'-Deoxyadenosine (R06895, EC 1.3.98.3). Catalysed by oxygen-independent coproporphyrinogen III oxidase: hemN (RHP49_03090).
(9) Protoporphyrinogen IX => Protoporphyrin. Reaction R03222 or R09489 or R12605.
(10) Protoporphyrin <=> Heme. Protoporphyrin + Fe2+ <=> Heme + 2 H+ (R00310, EC 4.98.1.1). Catalysed by protoporphyrin/coproporphyrin ferrochelatase: hemH (RHP49_06525).

Lysine biosynthesis, DAP aminotransferase pathway, aspartate => lysine (module M00527, complete in this genome):
(1) L-Aspartate <=> 4-Phospho-L-aspartate. ATP + L-Aspartate <=> ADP + 4-Phospho-L-aspartate (R00480, EC 2.7.2.4). Catalysed by aspartate kinase: RHP49_05720, RHP49_08100; bifunctional aspartokinase / homoserine dehydrogenase 1: thrA (RHP49_04900), thrA (RHP49_15825).
(2) 4-Phospho-L-aspartate <=> L-Aspartate 4-semialdehyde. L-Aspartate 4-semialdehyde + Orthophosphate + NADP+ <=> 4-Phospho-L-aspartate + NADPH + H+ (R02291, EC 1.2.1.11). Catalysed by aspartate-semialdehyde dehydrogenase: RHP49_07500.
(3) L-Aspartate 4-semialdehyde <=> (2S,4S)-4-Hydroxy-2,3,4,5-tetrahydrodipicolinate. L-Aspartate 4-semialdehyde + Pyruvate <=> (2S,4S)-4-Hydroxy-2,3,4,5-tetrahydrodipicolinate + H2O (R10147, EC 4.3.3.7). Catalysed by 4-hydroxy-tetrahydrodipicolinate synthase: RHP49_10125, dapA (RHP49_12405), RHP49_16140.
(4) (2S,4S)-4-Hydroxy-2,3,4,5-tetrahydrodipicolinate <=> 2,3,4,5-Tetrahydrodipicolinate. 2,3,4,5-Tetrahydrodipicolinate + NAD+ + H2O <=> (2S,4S)-4-Hydroxy-2,3,4,5-tetrahydrodipicolinate + NADH + H+ (R04198, EC 1.17.1.8). Catalysed by 4-hydroxy-tetrahydrodipicolinate reductase: dapB (RHP49_10890). Alternatively: 2,3,4,5-Tetrahydrodipicolinate + NADP+ + H2O <=> (2S,4S)-4-Hydroxy-2,3,4,5-tetrahydrodipicolinate + NADPH + H+ (R04199, EC 1.17.1.8). Catalysed by 4-hydroxy-tetrahydrodipicolinate reductase: dapB.
(5) 2,3,4,5-Tetrahydrodipicolinate <=> LL-2,6-Diaminoheptanedioate. LL-2,6-Diaminoheptanedioate + 2-Oxoglutarate <=> 2,3,4,5-Tetrahydrodipicolinate + L-Glutamate + H2O (R07613, EC 2.6.1.83). Catalysed by LL-diaminopimelate aminotransferase: RHP49_04785.
(6) LL-2,6-Diaminoheptanedioate <=> meso-2,6-Diaminoheptanedioate (R02735, EC 5.1.1.7). Catalysed by diaminopimelate epimerase: dapF (RHP49_12305).
(7) meso-2,6-Diaminoheptanedioate <=> L-Lysine. meso-2,6-Diaminoheptanedioate <=> L-Lysine + CO2 (R00451, EC 4.1.1.20). Catalysed by diaminopimelate decarboxylase: lysA (RHP49_01285).

Tryptophan biosynthesis, chorismate => tryptophan (module M00023, complete in this genome):
(1) Chorismate <=> Anthranilate. Chorismate + Ammonia <=> Anthranilate + Pyruvate + H2O (R00985, EC 4.1.3.27). Catalysed by anthranilate synthase component I: RHP49_02485; anthranilate synthase component II: RHP49_02490. Alternatively: Chorismate + L-Glutamine <=> Anthranilate + Pyruvate + L-Glutamate (R00986, EC 4.1.3.27). Catalysed by anthranilate synthase component I: RHP49_02485; anthranilate synthase component II: RHP49_02490.
(2) Anthranilate <=> N-(5-Phospho-D-ribosyl)anthranilate. N-(5-Phospho-D-ribosyl)anthranilate + Diphosphate <=> Anthranilate + 5-Phospho-alpha-D-ribose 1-diphosphate (R01073, EC 2.4.2.18). Catalysed by anthranilate phosphoribosyltransferase: trpD (RHP49_02495).
(3) N-(5-Phospho-D-ribosyl)anthranilate <=> 1-(2-Carboxyphenylamino)-1-deoxy-D-ribulose 5-phosphate (R03509, EC 5.3.1.24). Catalysed by phosphoribosylanthranilate isomerase: RHP49_02505.
(4) 1-(2-Carboxyphenylamino)-1-deoxy-D-ribulose 5-phosphate <=> Indoleglycerol phosphate. 1-(2-Carboxyphenylamino)-1-deoxy-D-ribulose 5-phosphate <=> Indoleglycerol phosphate + CO2 + H2O (R03508, EC 4.1.1.48). Catalysed by indole-3-glycerol phosphate synthase: trpC (RHP49_02500).
(5) Indoleglycerol phosphate <=> L-Tryptophan. L-Serine + Indoleglycerol phosphate <=> L-Tryptophan + D-Glyceraldehyde 3-phosphate + H2O (R02722, EC 4.2.1.20). Catalysed by tryptophan synthase alpha chain: trpA (RHP49_02520); tryptophan synthase beta chain: trpB (RHP49_02510).

Threonine biosynthesis, aspartate => homoserine => threonine (module M00018, complete in this genome):
(1) L-Aspartate <=> 4-Phospho-L-aspartate. Reaction R00480 (RHP49_05720, RHP49_08100, thrA), as in step 1 of module M00527.
(2) 4-Phospho-L-aspartate <=> L-Aspartate 4-semialdehyde. Reaction R02291 (RHP49_07500), as in step 2 of module M00527.
(3) L-Aspartate 4-semialdehyde <=> L-Homoserine. L-Homoserine + NAD+ <=> L-Aspartate 4-semialdehyde + NADH + H+ (R01773, EC 1.1.1.3). Catalysed by bifunctional aspartokinase / homoserine dehydrogenase 1: thrA. Alternatively: L-Homoserine + NADP+ <=> L-Aspartate 4-semialdehyde + NADPH + H+ (R01775, EC 1.1.1.3). Catalysed by bifunctional aspartokinase / homoserine dehydrogenase 1: thrA.
(4) L-Homoserine <=> O-Phospho-L-homoserine. ATP + L-Homoserine <=> ADP + O-Phospho-L-homoserine (R01771, EC 2.7.1.39). Catalysed by homoserine kinase: RHP49_15830.
(5) O-Phospho-L-homoserine <=> L-Threonine. O-Phospho-L-homoserine + H2O <=> L-Threonine + Orthophosphate (R01466, EC 4.2.3.1). Catalysed by threonine synthase: thrC (RHP49_15840).

Lycopene biosynthesis, geranylgeranyl-PP => lycopene (module M00097, complete in this genome):
(1) Geranylgeranyl diphosphate <=> Prephytoene diphosphate. 2 Geranylgeranyl diphosphate <=> Diphosphate + Prephytoene diphosphate (R02065, EC 2.5.1.32). Catalysed by 15-cis-phytoene synthase: RHP49_01135.
(2) Prephytoene diphosphate <=> 15-cis-Phytoene. Prephytoene diphosphate <=> Diphosphate + 15-cis-Phytoene (R04218, EC 2.5.1.32). Catalysed by 15-cis-phytoene synthase: RHP49_01135.
(3) 15-cis-Phytoene <=> 15,9'-dicis-Phytofluene. Reaction R09653.
(4) 15,9'-dicis-Phytofluene <=> 9,15,9'-tricis-zeta-Carotene. Reaction R09654.
(5) 9,15,9'-tricis-zeta-Carotene <=> 9,9'-dicis-zeta-Carotene. Reaction R09655.
(6) 9,9'-dicis-zeta-Carotene <=> 7,9,9'-tricis-Neurosporene. Reaction R09656.
(7) 7,9,9'-tricis-Neurosporene <=> 7,9,7',9'-tetracis-Lycopene. Reaction R09658.
(8) 7,9,7',9'-tetracis-Lycopene <=> Lycopene. Reaction R07512.
(9) From the product of step 2: 15-cis-Phytoene <=> all-trans-Phytofluene. 15-cis-Phytoene + Acceptor <=> all-trans-Phytofluene + Reduced acceptor (R09692, EC 1.3.99.28, 1.3.99.29, 1.3.99.31). Catalysed by phytoene desaturase: crtI (RHP49_01130).
(10) all-trans-Phytofluene <=> all-trans-zeta-Carotene. all-trans-Phytofluene + Acceptor <=> all-trans-zeta-Carotene + Reduced acceptor (R04787, EC 1.3.99.28, 1.3.99.29, 1.3.99.31). Catalysed by phytoene desaturase: crtI.
(11) all-trans-zeta-Carotene <=> all-trans-Neurosporene. all-trans-zeta-Carotene + Reduced acceptor + Oxygen <=> all-trans-Neurosporene + 2 H2O + Acceptor (R04798, EC 1.3.99.26, 1.3.99.28, 1.3.99.31). Catalysed by phytoene desaturase: crtI.
(12) all-trans-Neurosporene <=> Lycopene. all-trans-Neurosporene + Reduced acceptor + Oxygen <=> Lycopene + Acceptor + 2 H2O (R04800, EC 1.3.99.26, 1.3.99.31). Catalysed by phytoene desaturase: crtI.

Leucine biosynthesis, 2-oxoisovalerate => 2-oxoisocaproate (module M00432, complete in this genome):
(1) 3-Methyl-2-oxobutanoic acid + Acetyl-CoA <=> alpha-Isopropylmalate. alpha-Isopropylmalate + CoA <=> Acetyl-CoA + 3-Methyl-2-oxobutanoic acid + H2O (R01213, EC 2.3.3.13). Catalysed by 2-isopropylmalate synthase: RHP49_04915.
(2) alpha-Isopropylmalate <=> (2R,3S)-3-Isopropylmalate. alpha-Isopropylmalate <=> 2-Isopropylmaleate + H2O (R03968, EC 4.2.1.33). Catalysed by 3-isopropylmalate/(R)-2-methylmalate dehydratase large subunit: leuC (RHP49_15465); 3-isopropylmalate/(R)-2-methylmalate dehydratase small subunit: leuD (RHP49_15470). Then: (2R,3S)-3-Isopropylmalate <=> 2-Isopropylmaleate + H2O (R04001, EC 4.2.1.33). Catalysed by 3-isopropylmalate/(R)-2-methylmalate dehydratase large subunit: leuC; 3-isopropylmalate/(R)-2-methylmalate dehydratase small subunit: leuD.
(3) (2R,3S)-3-Isopropylmalate => 4-Methyl-2-oxopentanoate. (2R,3S)-3-Isopropylmalate + NAD+ <=> (2S)-2-Isopropyl-3-oxosuccinate + NADH + H+ (R04426, EC 1.1.1.85). Catalysed by 3-isopropylmalate dehydrogenase: leuB (RHP49_04920), leuB (RHP49_15480). Then: 4-Methyl-2-oxopentanoate + CO2 <=> (2S)-2-Isopropyl-3-oxosuccinate (R01652). Non-enzymatic.

dTDP-L-Rha biosynthesis, Glc-1P => dTDP-L-Rha (module M00793, complete in this genome):
(1) D-Glucose 1-phosphate <=> dTDP-glucose. dTTP + D-Glucose 1-phosphate <=> Diphosphate + dTDP-glucose (R02328, EC 2.7.7.24). Catalysed by glucose-1-phosphate thymidylyltransferase: RHP49_06715, rfbA (RHP49_06920).
(2) dTDP-glucose <=> dTDP-4-oxo-6-deoxy-D-glucose. dTDP-glucose <=> dTDP-4-oxo-6-deoxy-D-glucose + H2O (R06513, EC 4.2.1.46). Catalysed by dTDP-glucose 4,6-dehydratase: RHP49_06845, rfbB (RHP49_06925).
(3) dTDP-4-oxo-6-deoxy-D-glucose <=> dTDP-4-dehydro-beta-L-rhamnose (R06514, EC 5.1.3.13). Catalysed by dTDP-4-dehydrorhamnose 3,5-epimerase: rfbC (RHP49_06915).
(4) dTDP-4-dehydro-beta-L-rhamnose <=> dTDP-L-rhamnose. dTDP-L-rhamnose + NADP+ <=> dTDP-4-dehydro-beta-L-rhamnose + NADPH + H+ (R02777, EC 1.1.1.133). Catalysed by dTDP-4-dehydrorhamnose reductase: rfbD (RHP49_06910).

C10-C20 isoprenoid biosynthesis, bacteria (module M00364, complete in this genome):
(1) Dimethylallyl diphosphate + Isopentenyl diphosphate <=> Geranyl diphosphate. Dimethylallyl diphosphate + Isopentenyl diphosphate <=> Diphosphate + Geranyl diphosphate (R01658, EC 2.5.1.1). Catalysed by geranylgeranyl diphosphate synthase, type II: RHP49_08360.
(2) Geranyl diphosphate + Isopentenyl diphosphate <=> trans,trans-Farnesyl diphosphate. Geranyl diphosphate + Isopentenyl diphosphate <=> Diphosphate + trans,trans-Farnesyl diphosphate (R02003, EC 2.5.1.10). Catalysed by geranylgeranyl diphosphate synthase, type II: RHP49_08360.
(3) trans,trans-Farnesyl diphosphate + Isopentenyl diphosphate <=> Geranylgeranyl diphosphate. trans,trans-Farnesyl diphosphate + Isopentenyl diphosphate <=> Diphosphate + Geranylgeranyl diphosphate (R02061, EC 2.5.1.29). Catalysed by geranylgeranyl diphosphate synthase, type II: RHP49_08360.

Cysteine biosynthesis, serine => cysteine (module M00021, complete in this genome):
(1) L-Serine <=> O-Acetyl-L-serine. L-Serine + Acetyl-CoA <=> O-Acetyl-L-serine + CoA (R00586, EC 2.3.1.30). Catalysed by serine O-acetyltransferase: epsC (RHP49_04845).
(2) O-Acetyl-L-serine + Hydrogen sulfide <=> L-Cysteine. O-Acetyl-L-serine + Hydrogen sulfide <=> L-Cysteine + Acetate (R00897, EC 2.5.1.47). Catalysed by cysteine synthase: cysK (RHP49_12290).

Riboflavin biosynthesis, plants and bacteria, GTP => riboflavin/FMN/FAD (module M00125, partly present):
(1) GTP <=> 2,5-Diamino-6-(5-phospho-D-ribosylamino)pyrimidin-4(3H)-one. GTP + 4 H2O <=> Formate + 2,5-Diamino-6-(5-phospho-D-ribosylamino)pyrimidin-4(3H)-one + 2 Orthophosphate (R00425, EC 3.5.4.25). Catalysed by 3,4-dihydroxy 2-butanone 4-phosphate synthase / GTP cyclohydrolase II: ribB (RHP49_16810).
(2) 2,5-Diamino-6-(5-phospho-D-ribosylamino)pyrimidin-4(3H)-one <=> 5-Amino-6-(5'-phosphoribosylamino)uracil. 2,5-Diamino-6-(5-phospho-D-ribosylamino)pyrimidin-4(3H)-one + H2O <=> 5-Amino-6-(5'-phosphoribosylamino)uracil + Ammonia (R03459, EC 3.5.4.26). Catalysed by diaminohydroxyphosphoribosylaminopyrimidine deaminase / 5-amino-6-(5-phosphoribosylamino)uracil reductase: ribD (RHP49_12360).
(3) 5-Amino-6-(5'-phosphoribosylamino)uracil <=> 5-Amino-6-(5'-phospho-D-ribitylamino)uracil. 5-Amino-6-(5'-phospho-D-ribitylamino)uracil + NADP+ <=> 5-Amino-6-(5'-phosphoribosylamino)uracil + NADPH + H+ (R03458, EC 1.1.1.193). Catalysed by diaminohydroxyphosphoribosylaminopyrimidine deaminase / 5-amino-6-(5-phosphoribosylamino)uracil reductase: ribD.
(4) 5-Amino-6-(5'-phospho-D-ribitylamino)uracil <=> 5-Amino-6-(1-D-ribitylamino)uracil. Reaction R07280.
(5) New starting compound: D-Ribulose 5-phosphate <=> L-3,4-Dihydroxybutan-2-one 4-phosphate. D-Ribulose 5-phosphate <=> L-3,4-Dihydroxybutan-2-one 4-phosphate + Formate (R07281, EC 4.1.99.12). Catalysed by 3,4-dihydroxy 2-butanone 4-phosphate synthase / GTP cyclohydrolase II: ribB.
(6) 5-Amino-6-(1-D-ribitylamino)uracil + L-3,4-Dihydroxybutan-2-one 4-phosphate <=> 6,7-Dimethyl-8-(D-ribityl)lumazine. 5-Amino-6-(1-D-ribitylamino)uracil + L-3,4-Dihydroxybutan-2-one 4-phosphate <=> 6,7-Dimethyl-8-(D-ribityl)lumazine + 2 H2O + Orthophosphate (R04457, EC 2.5.1.78). Catalysed by 6,7-dimethyl-8-ribityllumazine synthase: ribH (RHP49_10840).
(7) 6,7-Dimethyl-8-(D-ribityl)lumazine <=> Riboflavin. 2 6,7-Dimethyl-8-(D-ribityl)lumazine <=> Riboflavin + 5-Amino-6-(1-D-ribitylamino)uracil (R00066, EC 2.5.1.9). Catalysed by riboflavin synthase: RHP49_07445.
(8) Riboflavin <=> FMN. ATP + Riboflavin <=> ADP + FMN (R00549, EC 2.7.1.26). Catalysed by riboflavin kinase / FMN adenylyltransferase: RHP49_08035.
(9) FMN <=> FAD. ATP + FMN <=> Diphosphate + FAD (R00161, EC 2.7.7.2). Catalysed by riboflavin kinase / FMN adenylyltransferase: RHP49_08035.

Menaquinone biosynthesis, chorismate (+ polyprenyl-PP) => menaquinol (module M00116, partly present):
(1) Chorismate <=> Isochorismate (R01717, EC 5.4.4.2). Catalysed by isochorismate synthase: RHP49_16620.
(2) Isochorismate <=> 2-Succinyl-5-enolpyruvyl-6-hydroxy-3-cyclohexene-1-carboxylate. Isochorismate + 2-Oxoglutarate <=> 2-Succinyl-5-enolpyruvyl-6-hydroxy-3-cyclohexene-1-carboxylate + CO2 (R08165, EC 2.2.1.9). Catalysed by 2-succinyl-5-enolpyruvyl-6-hydroxy-3-cyclohexene-1-carboxylate synthase: menD (RHP49_16615).
(3) 2-Succinyl-5-enolpyruvyl-6-hydroxy-3-cyclohexene-1-carboxylate <=> (1R,6R)-6-Hydroxy-2-succinylcyclohexa-2,4-diene-1-carboxylate. Reaction R08166.
(4) (1R,6R)-6-Hydroxy-2-succinylcyclohexa-2,4-diene-1-carboxylate <=> 2-Succinylbenzoate. 2-Succinylbenzoate + H2O <=> (1R,6R)-6-Hydroxy-2-succinylcyclohexa-2,4-diene-1-carboxylate (R04031, EC 4.2.1.113). Catalysed by o-succinylbenzoate synthase: RHP49_14840.
(5) 2-Succinylbenzoate <=> 2-Succinylbenzoyl-CoA. ATP + 2-Succinylbenzoate + CoA <=> AMP + Diphosphate + 2-Succinylbenzoyl-CoA (R04030, EC 6.2.1.26). Catalysed by o-succinylbenzoate---CoA ligase: RHP49_14850.
(6) 2-Succinylbenzoyl-CoA <=> 1,4-Dihydroxy-2-naphthoyl-CoA. 2-Succinylbenzoyl-CoA <=> 1,4-Dihydroxy-2-naphthoyl-CoA + H2O (R07263, EC 4.1.3.36). Catalysed by naphthoate synthase: RHP49_14825.
(7) 1,4-Dihydroxy-2-naphthoyl-CoA <=> 1,4-Dihydroxy-2-naphthoate. 1,4-Dihydroxy-2-naphthoyl-CoA + H2O <=> 1,4-Dihydroxy-2-naphthoate + CoA (R07262, EC 3.1.2.28). Catalysed by 1,4-dihydroxy-2-naphthoyl-CoA hydrolase: RHP49_16625.
(8) 1,4-Dihydroxy-2-naphthoate + all-trans-Polyprenyl diphosphate <=> Demethylmenaquinol. all-trans-Polyprenyl diphosphate + 1,4-Dihydroxy-2-naphthoate <=> Demethylmenaquinol + Diphosphate + CO2 (R10757, EC 2.5.1.74). Catalysed by 1,4-dihydroxy-2-naphthoate polyprenyltransferase: menA (RHP49_14830).
(9) Demethylmenaquinol <=> Menaquinol. Demethylmenaquinol + S-Adenosyl-L-methionine <=> Menaquinol + S-Adenosyl-L-homocysteine (R09736, EC 2.1.1.163). Catalysed by demethylmenaquinone methyltransferase / 2-methoxy-6-polyprenyl-1,4-benzoquinol methylase: ubiE (RHP49_10545).

Siroheme biosynthesis, glutamyl-tRNA => siroheme (module M00846, partly present):
(1) L-Glutamyl-tRNA(Glu) <=> (S)-4-Amino-5-oxopentanoate. Reaction R04109 (hemA), as in step 2 of module M00121.
(2) (S)-4-Amino-5-oxopentanoate <=> 5-Aminolevulinate. Reaction R02272 (hemL), as in step 3 of module M00121.
(3) 5-Aminolevulinate <=> Porphobilinogen. Reaction R00036 (hemB), as in step 4 of module M00121.
(4) Porphobilinogen <=> Hydroxymethylbilane. Reaction R00084 (hemC), as in step 5 of module M00121.
(5) Hydroxymethylbilane <=> Uroporphyrinogen III. Reaction R03165 (RHP49_05305), as in step 6 of module M00121.
(6) Uroporphyrinogen III <=> Precorrin 2. 2 S-Adenosyl-L-methionine + Uroporphyrinogen III <=> 2 S-Adenosyl-L-homocysteine + Precorrin 2 (R03194, EC 2.1.1.107). Catalysed by uroporphyrin-III C-methyltransferase: cobA (RHP49_04860), cobA (RHP49_16565).
(7) Precorrin 2 <=> Sirohydrochlorin. Precorrin 2 + NAD+ <=> Sirohydrochlorin + NADH + H+ (R03947, EC 1.3.1.76). Catalysed by precorrin-2 dehydrogenase: RHP49_04855.
(8) Sirohydrochlorin <=> Siroheme. Reaction R02864.

Shikimate pathway, phosphoenolpyruvate + erythrose-4P => chorismate (module M00022, partly present):
(1) Phosphoenolpyruvate + D-Erythrose 4-phosphate <=> 2-Dehydro-3-deoxy-D-arabino-heptonate 7-phosphate. Reaction R01826.
(2) 2-Dehydro-3-deoxy-D-arabino-heptonate 7-phosphate <=> 3-Dehydroquinate. 2-Dehydro-3-deoxy-D-arabino-heptonate 7-phosphate <=> 3-Dehydroquinate + Orthophosphate (R03083, EC 4.2.3.4). Catalysed by 3-dehydroquinate synthase: aroB (RHP49_15295).
(3) 3-Dehydroquinate <=> 3-Dehydroshikimate. 3-Dehydroquinate <=> 3-Dehydroshikimate + H2O (R03084, EC 4.2.1.10). Catalysed by 3-dehydroquinate dehydratase II: aroQ (RHP49_14275).
(4) 3-Dehydroshikimate <=> Shikimate. Reaction R02413.
(5) Shikimate <=> Shikimate 3-phosphate. ATP + Shikimate <=> ADP + Shikimate 3-phosphate (R02412, EC 2.7.1.71). Catalysed by shikimate kinase: RHP49_01100.
(6) Shikimate 3-phosphate <=> 5-O-(1-Carboxyvinyl)-3-phosphoshikimate. Phosphoenolpyruvate + Shikimate 3-phosphate <=> Orthophosphate + 5-O-(1-Carboxyvinyl)-3-phosphoshikimate (R03460, EC 2.5.1.19). Catalysed by 3-phosphoshikimate 1-carboxyvinyltransferase: RHP49_04725.
(7) 5-O-(1-Carboxyvinyl)-3-phosphoshikimate <=> Chorismate. 5-O-(1-Carboxyvinyl)-3-phosphoshikimate <=> Chorismate + Orthophosphate (R01714, EC 4.2.3.5). Catalysed by chorismate synthase: aroC (RHP49_14675).

Glyoxylate cycle (module M00012, partly present):
(1) Acetyl-CoA + Oxaloacetate <=> Citrate. Citrate + CoA <=> Acetyl-CoA + H2O + Oxaloacetate (R00351, EC 2.3.3.1). Catalysed by citrate synthase: RHP49_03705.
(2) Citrate <=> cis-Aconitate. Citrate <=> cis-Aconitate + H2O (R01325, EC 4.2.1.3). Catalysed by aconitate hydratase 2 / 2-methylisocitrate dehydratase: RHP49_13085; aconitate hydratase A / 2-methylisocitrate dehydratase: RHP49_13090.
(3) cis-Aconitate <=> Isocitrate. Isocitrate <=> cis-Aconitate + H2O (R01900, EC 4.2.1.3). Catalysed by aconitate hydratase 2 / 2-methylisocitrate dehydratase: RHP49_13085; aconitate hydratase A / 2-methylisocitrate dehydratase: RHP49_13090.
(4) Isocitrate <=> Glyoxylate. Reaction R00479.
(5) Acetyl-CoA + Glyoxylate => (S)-Malate. Reaction R00472 or R00473 then R10612.
(6) (S)-Malate <=> Oxaloacetate. (S)-Malate + NAD+ <=> Oxaloacetate + NADH + H+ (R00342, EC 1.1.1.37). Catalysed by malate dehydrogenase: mdh (RHP49_03550).

Pantothenate biosynthesis, valine/L-aspartate => pantothenate (module M00119, partly present):
(1) L-Valine <=> 3-Methyl-2-oxobutanoic acid. Reaction R01214 (RHP49_01380, RHP49_14025), as in step 5 of module M00019.
(2) 3-Methyl-2-oxobutanoic acid <=> 2-Dehydropantoate. 5,10-Methylenetetrahydrofolate + 3-Methyl-2-oxobutanoic acid + H2O <=> Tetrahydrofolate + 2-Dehydropantoate (R01226, EC 2.1.2.11). Catalysed by 3-methyl-2-oxobutanoate hydroxymethyltransferase: panB (RHP49_16715).
(3) 2-Dehydropantoate <=> (R)-Pantoate. Reaction R02472.
(4) New starting compound: L-Aspartate <=> beta-Alanine. L-Aspartate <=> beta-Alanine + CO2 (R00489, EC 4.1.1.11). Catalysed by aspartate 1-decarboxylase: RHP49_05980.
(5) (R)-Pantoate + beta-Alanine <=> Pantothenate. ATP + (R)-Pantoate + beta-Alanine <=> AMP + Diphosphate + Pantothenate (R02473, EC 6.3.2.1). Catalysed by pantoate--beta-alanine ligase: panC (RHP49_05985).

C5 isoprenoid biosynthesis, mevalonate pathway (module M00095, partly present):
(1) Acetyl-CoA <=> Acetoacetyl-CoA. 2 Acetyl-CoA <=> CoA + Acetoacetyl-CoA (R00238, EC 2.3.1.16, 2.3.1.9). Catalysed by acetyl-CoA C-acetyltransferase: RHP49_14360; acetyl-CoA acyltransferase: RHP49_02965.
(2) Acetoacetyl-CoA + Acetyl-CoA <=> (S)-3-Hydroxy-3-methylglutaryl-CoA. Reaction R01978.
(3) (S)-3-Hydroxy-3-methylglutaryl-CoA <=> (R)-Mevalonate. Reaction R02082.
(4) (R)-Mevalonate <=> (R)-5-Phosphomevalonate. ATP + (R)-Mevalonate <=> ADP + (R)-5-Phosphomevalonate (R02245, EC 2.7.1.36). Catalysed by mevalonate kinase: RHP49_04405.
(5) (R)-5-Phosphomevalonate <=> (R)-5-Diphosphomevalonate. Reaction R03245.
(6) (R)-5-Diphosphomevalonate <=> Isopentenyl diphosphate. ATP + (R)-5-Diphosphomevalonate <=> ADP + Orthophosphate + Isopentenyl diphosphate + CO2 (R01121, EC 4.1.1.33). Catalysed by diphosphomevalonate decarboxylase: RHP49_04410.
(7) Isopentenyl diphosphate <=> Dimethylallyl diphosphate (R01123, EC 5.3.3.2). Catalysed by isopentenyl-diphosphate Delta-isomerase: idi (RHP49_11735).

Ornithine-ammonia cycle (module M00978, partly present):
(1) Ammonia <=> L-Glutamine. ATP + L-Glutamate + Ammonia <=> ADP + Orthophosphate + L-Glutamine (R00253, EC 6.3.1.2). Catalysed by glutamine synthetase: RHP49_01490, RHP49_01495.
(2) L-Glutamine <=> Carbamoyl phosphate. 2 ATP + L-Glutamine + HCO3- + H2O <=> 2 ADP + Orthophosphate + L-Glutamate + Carbamoyl phosphate (R00575, EC 6.3.5.5). Catalysed by carbamoyl-phosphate synthase large subunit: carB (RHP49_02805), RHP49_15185; carbamoyl-phosphate synthase small subunit: carA (RHP49_03715).
(3) Carbamoyl phosphate <=> L-Citrulline. Reaction R01398.
(4) L-Citrulline <=> N-(L-Arginino)succinate. ATP + L-Citrulline + L-Aspartate <=> AMP + Diphosphate + N-(L-Arginino)succinate (R01954, EC 6.3.4.5). Catalysed by argininosuccinate synthase: RHP49_04970.
(5) N-(L-Arginino)succinate <=> L-Arginine. N-(L-Arginino)succinate <=> Fumarate + L-Arginine (R01086, EC 4.3.2.1). Catalysed by argininosuccinate lyase: argH (RHP49_04925).
(6) L-Arginine <=> CO2 + Ammonia. Reaction R13308.

Phenylalanine biosynthesis, chorismate => phenylpyruvate => phenylalanine (module M00024, partly present):
(1) Chorismate <=> Prephenate (R01715, EC 5.4.99.5). Catalysed by chorismate mutase: RHP49_04775.
(2) Prephenate <=> Phenylpyruvate. Prephenate <=> Phenylpyruvate + H2O + CO2 (R01373, EC 4.2.1.51). Catalysed by prephenate dehydratase: RHP49_04790.
(3) Phenylpyruvate <=> L-Phenylalanine. L-Phenylalanine + 2-Oxoglutarate <=> Phenylpyruvate + L-Glutamate (R00694, EC 2.6.1.1, 2.6.1.9). Catalysed by aspartate aminotransferase: RHP49_03235, RHP49_10645; histidinol-phosphate aminotransferase: hisC.

Trehalose biosynthesis, D-glucose-1P => trehalose (module M00565, partly present):
(1) D-Glucose 1-phosphate <=> ADP-glucose. ATP + D-Glucose 1-phosphate <=> Diphosphate + ADP-glucose (R00948, EC 2.7.7.27). Catalysed by glucose-1-phosphate adenylyltransferase: RHP49_07340.
(2) ADP-glucose <=> Amylose. ADP-glucose + Amylose <=> ADP + Amylose (R02421, EC 2.4.1.21). Catalysed by starch synthase: RHP49_05990, RHP49_07345.
(3) Amylose <=> Starch (R02110, EC 2.4.1.18). Catalysed by 1,4-alpha-glucan branching enzyme: glgB (RHP49_07335).
(4) Starch <=> Maltodextrin. Reaction R11261.
(5) Maltodextrin <=> 1-alpha-D-[(1->4)-alpha-D-Glucosyl](n-1)-alpha-D-glucopyranoside. Reaction R01824.
(6) 1-alpha-D-[(1->4)-alpha-D-Glucosyl](n-1)-alpha-D-glucopyranoside <=> alpha,alpha-Trehalose. Reaction R11256.

Zeaxanthin biosynthesis, lycopene => beta-carotene => zeaxanthin (module M01045, partly present):
(1) Lycopene <=> gamma-Carotene. Reaction R05341.
(2) gamma-Carotene <=> beta-Carotene. Reaction R03824.
(3) beta-Carotene <=> beta-Cryptoxanthin. beta-Carotene + 2 Reduced ferredoxin + H+ + Oxygen <=> beta-Cryptoxanthin + 2 Oxidized ferredoxin + H2O (R07558, EC 1.14.15.24). Catalysed by beta-carotene 3-hydroxylase: RHP49_01140.
(4) beta-Cryptoxanthin <=> Zeaxanthin. beta-Cryptoxanthin + 2 Reduced ferredoxin + H+ + Oxygen <=> Zeaxanthin + 2 Oxidized ferredoxin + H2O (R07559, EC 1.14.15.24). Catalysed by beta-carotene 3-hydroxylase: RHP49_01140.

Further reactions:
* 3-Oxo-OPC8-CoA <=> OPC6-CoA. OPC6-CoA + Acetyl-CoA <=> CoA + 3-Oxo-OPC8-CoA (R07891, EC 2.3.1.16). Catalysed by acetyl-CoA acyltransferase: RHP49_02965.
* 3-Oxo-OPC6-CoA <=> OPC4-CoA. OPC4-CoA + Acetyl-CoA <=> CoA + 3-Oxo-OPC6-CoA (R07895, EC 2.3.1.16). Catalysed by acetyl-CoA acyltransferase: RHP49_02965.
* 3-Oxo-OPC4-CoA <=> (+)-7-Isojasmonic acid CoA. (+)-7-Isojasmonic acid CoA + Acetyl-CoA <=> CoA + 3-Oxo-OPC4-CoA (R07899, EC 2.3.1.16). Catalysed by acetyl-CoA acyltransferase: RHP49_02965.
* (S)-3-Hydroxy-3-methylglutaryl-CoA <=> (R)-Mevalonate. (R)-Mevalonate + CoA + 2 NAD+ <=> (S)-3-Hydroxy-3-methylglutaryl-CoA + 2 NADH + 2 H+ (R02081, EC 1.1.1.88). Catalysed by hydroxymethylglutaryl-CoA reductase: RHP49_10145.
* Glycine <=> L-Serine. 5,10-Methylenetetrahydrofolate + Glycine + H2O <=> Tetrahydrofolate + L-Serine (R00945, EC 2.1.2.1). Catalysed by glycine hydroxymethyltransferase: glyA (RHP49_00315).
* Hydroxypyruvate <=> D-Glycerate. D-Glycerate + NAD+ <=> Hydroxypyruvate + NADH + H+ (R01388, EC 1.1.1.29). Catalysed by glycerate dehydrogenase: RHP49_01150.
* Glycine <=> Ammonia. Glycine + Tetrahydrofolate + NAD+ <=> 5,10-Methylenetetrahydrofolate + Ammonia + CO2 + NADH + H+ (R01221, EC 1.4.1.27). Catalysed by glycine cleavage system P protein (glycine dehydrogenase): gcvP (RHP49_04045); dihydrolipoyl dehydrogenase: lpdA (RHP49_00845), lpdA (RHP49_14285); glycine cleavage system T protein (aminomethyltransferase): gcvT (RHP49_15900); glycine cleavage system H protein: gcvH (RHP49_08785).
* 2-Methoxy-6-all-trans-polyprenyl-1,4-benzoquinol <=> 5-Methoxy-2-methyl-3-(all-trans-polyprenyl)benzene-1,4-diol. S-Adenosyl-L-methionine + 2-Methoxy-6-all-trans-polyprenyl-1,4-benzoquinol <=> S-Adenosyl-L-homocysteine + 5-Methoxy-2-methyl-3-(all-trans-polyprenyl)benzene-1,4-diol (R09737, EC 2.1.1.201). Catalysed by demethylmenaquinone methyltransferase / 2-methoxy-6-polyprenyl-1,4-benzoquinol methylase: ubiE.
* D-Fructose 6-phosphate <=> D-Mannose 6-phosphate. D-Mannose 6-phosphate <=> D-Fructose 6-phosphate (R00772, EC 5.3.1.8). Catalysed by mannose-6-phosphate isomerase: RHP49_09495, RHP49_11745.
